Arginine and proline metabolism in Ruminococcaceae nov ERR1204059
Subsystem of AGORA2 Ruminococcaceae nov ERR1204059, a genome-scale metabolic model of Ruminococcaceae nov ERR1204059, version 2.01. It holds 20 reactions and 27 genes.

reaction | equation | compartment | EC | gene rule | PMID
5DOAN: 5-deoxyadenosine nuclosidase | 5-Deoxyadenosine + H2O -> 5-deoxyribose + Adenine | cytosol | - | - | -
ACOTA: acetylornithine transaminase | N(2)-acetyl-L-ornithine + 2-Oxoglutarate <-> 2-acetamido-5-oxopentanoate + L-glutamate | cytosol | 2.6.1.11 | ERR1204059.contigs.RAST.CDS.3633 | -
GLU5K: glutamate 5-kinase | ATP + L-glutamate -> ADP + L-Glutamate 5-phosphate | cytosol | 2.7.2.11 | ERR1204059.contigs.RAST.CDS.3523 | -
G5SDr: Glutamate-5-semialdehyde dehydrogenase, reversible | L-Glutamate 5-phosphate + H+ + NADPH <-> L-Glutamate 5-semialdehyde + NADP+ + phosphate | cytosol | 1.2.1.41 | ERR1204059.contigs.RAST.CDS.3522 | -
ORNTAC: ornithine transacetylase | N(2)-acetyl-L-ornithine + L-glutamate <-> N-acetyl-L-glutamate(2-) + Ornithine | cytosol | 2.3.1.35 | ERR1204059.contigs.RAST.CDS.3635 | -
ACGK: acetylglutamate kinase | N-acetyl-L-glutamate(2-) + ATP -> N-acetyl-L-gamma-glutamyl phosphate(3-) + ADP | cytosol | 2.7.2.8 | ERR1204059.contigs.RAST.CDS.3634 or ERR1204059.contigs.RAST.CDS.2692 | -
ORNCD: ornithine cyclodeaminase | Ornithine -> Ammonium + L-proline | cytosol | 4.3.1.12 | ERR1204059.contigs.RAST.CDS.2024 | -
P5CRyr: L-ProlineNADP+ 5-oxidoreductase | NADP+ + L-proline <-> 1-Pyrroline-5-carboxylate + 2 H+ + NADPH | cytosol | 1.5.1.2 | ERR1204059.contigs.RAST.CDS.3524 | -
PRO1x: L-ProlineNAD+ 5-Oxidoreductase | NAD+ + L-proline -> 1-Pyrroline-5-carboxylate + 2 H+ + NADH | cytosol | 1.5.1.2, 1.5.99.8 | ERR1204059.contigs.RAST.CDS.3524 | -
ALPHNH: allophanate hydrolase | Allophanate + H2O + 3 H+ -> 2 CO2 + 2 Ammonium | cytosol | 3.5.1.54 | ERR1204059.contigs.RAST.CDS.221 and unknown gene | -
AMID: amidase | 4-Guanidinobutanamide + H2O -> 4-Guanidinobutanoate + Ammonium | cytosol | 3.5.1.4 | ERR1204059.contigs.RAST.CDS.2579 | -
AMID2: amidase | H2O + 2-Phenylacetamide -> Ammonium + phenylacetate | cytosol | 3.5.1.4 | ERR1204059.contigs.RAST.CDS.2579 | -
AMID4: amidase | Acetamide + H2O -> Acetate + Ammonium | cytosol | 3.5.1.4 | ERR1204059.contigs.RAST.CDS.2579 | -
AMID5: amidase | Acrylamide + H2O -> acrylate + Ammonium | cytosol | 3.5.1.4 | ERR1204059.contigs.RAST.CDS.2579 | -
ARGDC: arginine decarboxylase | L-arginine + H+ -> agmatinium(2+) + CO2 | cytosol | 4.1.1.19 | ERR1204059.contigs.RAST.CDS.3599 | -
AGMT: agmatinase | agmatinium(2+) + H2O -> Putrescine + Urea | cytosol | 3.5.3.11 | ERR1204059.contigs.RAST.CDS.2164 | -
EHGLAT: L-Erythro-4-Hydroxyglutamate:2-Oxoglutarate Aminotransferase | 2-Oxoglutarate + erythro-4-hydroxy-L-glutamate(1-) -> 4-hydroxy-2-oxoglutarate(2-) + L-glutamate | cytosol | 2.6.1.1 | ERR1204059.contigs.RAST.CDS.82 or ERR1204059.contigs.RAST.CDS.441 or ERR1204059.contigs.RAST.CDS.2222 or ERR1204059.contigs.RAST.CDS.531 or ERR1204059.contigs.RAST.CDS.217 or ERR1204059.contigs.RAST.CDS.2223 or ERR1204059.contigs.RAST.CDS.1211 or ERR1204059.contigs.RAST.CDS.2496 or ERR1204059.contigs.RAST.CDS.232 | -
DDPGA: 2-dehydro-3-deoxy-phosphogluconate aldolase | 4-hydroxy-2-oxoglutarate(2-) <-> glyoxylate + Pyruvate | cytosol | 4.1.2.14 | (ERR1204059.contigs.RAST.CDS.540 or ERR1204059.contigs.RAST.CDS.3084 or ERR1204059.contigs.RAST.CDS.3407 or ERR1204059.contigs.RAST.CDS.539) and (ERR1204059.contigs.RAST.CDS.540 or ERR1204059.contigs.RAST.CDS.3084 or ERR1204059.contigs.RAST.CDS.3407 or ERR1204059.contigs.RAST.CDS.539) | -
MTAN: methylthioadenosine nucleosidase | 5-Methylthioadenosine + H2O -> 5-Methylthio-D-ribose + Adenine | cytosol | 3.2.2.16 | ERR1204059.contigs.RAST.CDS.2238 and ERR1204059.contigs.RAST.CDS.2238 | -
MTRI: 5-Methylthioribose-1-Phosphate Isomerase | 5-Methylthio-5-deoxy-D-ribose 1-phosphate <-> 5-Methylthio-5-deoxy-D-ribulose 1-phosphate | cytosol | 5.3.1.23 | ERR1204059.contigs.RAST.CDS.2383 | -